One subsystem of Lactobacillus reuteri strain ZLR003 (Tjmoutinho/Lactobacillus), a genome-scale metabolic model of Limosilactobacillus reuteri: 3 reactions and 5 genes.
The model file names no subsystems; reactions are grouped by the subsystem or pathway that their identifiers have in BiGG, VMH, KEGG or MetaCyc, so a group may be only a fragment of its pathway.

1. (S)-3-Hydroxybutanoyl-CoA:NAD+ oxidoreductase, EC 1.1.1.211, 1.1.1.35
   NAD + (S)-3-Hydroxybutyryl-CoA <-> NADH + H+ + Acetoacetyl-CoA  (cytosol)
   Genes: 1598__SBML_DOToSBML_DOT__peg_._1101 or 1598__SBML_DOToSBML_DOT__peg_._1101

2. Acetyl-CoA:acetyl-CoA C-acetyltransferase, EC 2.3.1.9
   2 Acetyl-CoA <-> CoA + Acetoacetyl-CoA  (cytosol)
   Genes: 1598__SBML_DOToSBML_DOT__peg_._1206 or 1598__SBML_DOToSBML_DOT__peg_._1206

3. primary_alcohol:NAD+ oxidoreductase, EC 1.1.1.1, 1.1.1.71
   NAD + 1-Alcohol <-> NADH + H+ + RCHO  (cytosol)
   Genes: 1598__SBML_DOToSBML_DOT__peg_._1650 or 1598__SBML_DOToSBML_DOT__peg_._1708 or 1598__SBML_DOToSBML_DOT__peg_._854

Genes: 1598__SBML_DOToSBML_DOT__peg_._1101, 1598__SBML_DOToSBML_DOT__peg_._1206, 1598__SBML_DOToSBML_DOT__peg_._1650, 1598__SBML_DOToSBML_DOT__peg_._1708, 1598__SBML_DOToSBML_DOT__peg_._854

Subsystem: Fatty Acid Degradation